One subsystem of filtered-Reactions.tbl (DriesClose/Validation-PaRMMoSaHN), a genome-scale metabolic model of an organism or community that the file does not name: 15 reactions and 7 genes.

1. ATP:alpha-D-glucose-1-phosphate adenylyltransferase, EC 2.7.7.27
   ATP + Glucose-1-phosphate <-> PPi + ADPglucose  (cytosol)
   Genes: HFBJIN_25090

2. glycogen synthase (ADPGlc), EC 2.4.1.21
   ADPglucose + glycogen(n-1) -> ADP + Glycogen  (cytosol)
   Genes: HFBJIN_25105

3. 1,4-alpha-glucan branching enzyme, EC 2.4.1.18
   Amylose <-> Glycogen  (cytosol)
   Genes: HFBJIN_25110

4. alpha-D-Glucose 1-phosphate 1,6-phosphomutase, EC 5.4.2.2, 2.7.5.1
   Glucose-1-phosphate <-> D-glucose-6-phosphate  (cytosol)
   Genes: HFBJIN_01245

5. D-glucose-6-phosphate aldose-ketose-isomerase, EC 5.3.1.9
   D-glucose-6-phosphate <-> D-fructose-6-phosphate  (cytosol)
   Genes: HFBJIN_01820

6. beta-D-Glucose 6-phosphate ketol-isomerase, EC 5.3.1.9
   beta-D-Glucose 6-phosphate <-> D-fructose-6-phosphate  (cytosol)
   Genes: HFBJIN_01820

7. alpha-D-Glucose 6-phosphate ketol-isomerase, EC 5.3.1.9
   D-glucose-6-phosphate <-> beta-D-Glucose 6-phosphate  (cytosol)
   Genes: HFBJIN_01820

8. alpha-D-glucose 1,6-phosphomutase, EC 5.4.2.2, 2.7.5.1
   Glucose-1-phosphate <-> beta-D-Glucose 6-phosphate  (cytosol)
   Genes: HFBJIN_01245

9. D-Ribose 1,5-phosphomutase, EC 5.4.2.7, 2.7.5.6
   Ribose 1-phosphate <-> ribose-5-phosphate  (cytosol)
   Genes: HFBJIN_01245 or HFBJIN_16230

10. alpha-D-Hexose 1-phosphate 1,6-phosphomutase, EC 5.4.2.2, 2.7.5.1
   alpha-D-Hexose 1-phosphate <-> alpha-D-Hexose 6-phosphate  (cytosol)
   Genes: HFBJIN_01245

11. 1,4-alpha-glucan branching enzyme (glycogen -> bglycogen), EC 2.4.1.18
   branching glycogen -> Glycogen  (cytosol)
   Genes: HFBJIN_25110

12. D-Ribose 1,5-phosphomutase, EC 5.4.2.7, 2.7.5.6
   Ribose 1-phosphate <-> alpha-D-Ribose 5-phosphate  (cytosol)
   Genes: HFBJIN_01245 or HFBJIN_16230

13. alpha-D-Glucose 6-phosphate ketol-isomerase, EC 5.3.1.9
   6-O-phosphonato-alpha-D-glucopyranose <-> 6-O-phosphonato-beta-D-fructofuranose  (cytosol)
   Genes: HFBJIN_01820

14. rxn90051_c0, EC 2.4.1.21
   H2O + 4 ATP + 4 Glucose-1-phosphate -> 4 PPi + 4 ADP + glycogen(n-1)  (cytosol)
   Genes: HFBJIN_25105

15. debranching enzyme, glycogen α-1,6-glucanohydrolase, EC 3.2.1.68
   H2O + Glycogen -> Maltose + Amylotriose  (extracellular space)
   Genes: HFBJIN_12865

Subsystem: starch biosynthesis